Carbon fixation in photosynthetic organisms in Haloterrigena turkmenica (strain ATCC 51198 / DSM 5511 / NCIMB 13204 / VKM B-1734)
Subsystem of Path2Models BMID000000140444, a genome-scale metabolic model of Haloterrigena turkmenica (strain ATCC 51198 / DSM 5511 / NCIMB 13204 / VKM B-1734). It holds 18 reactions and 30 genes.
The model assigns no subsystems; reactions are grouped by the KEGG pathway of their KEGG reaction, so a group may be only a fragment of its pathway. Arrows are two-way because the pipeline did not curate directions.

- D-fructofuranose 1,6-bisphosphate(4-) ⇌ D-glyceraldehyde 3-phosphate + glycerone phosphate in the intracellular. D-fructose-1,6-bisphosphate D-glyceraldehyde-3-phosphate-lyase (glycerone-phosphate-forming) (EC 4.1.2.13), encoded by HTUR_RS04235 or HTUR_RS05770 or MetaCyc_GH7B_873_MONOMER or MetaCyc_GH7B_1192_MONOMER.
- glycerone phosphate ⇌ D-glyceraldehyde 3-phosphate in the intracellular. D-glyceraldehyde-3-phosphate aldose-ketose-isomerase (EC 5.3.1.1), encoded by tpiA or MetaCyc_GH7B_1939_MONOMER.
- H(+) + NADH(2-) + 3-phosphonato-D-glyceroyl phosphate(4-) ⇌ D-glyceraldehyde 3-phosphate + NAD(+) + phosphate in the intracellular. D-glyceraldehyde-3-phosphate:NAD+ oxidoreductase (phosphorylating) (EC 1.2.1.12, 1.2.1.13, 1.2.1.59), encoded by HTUR_RS01390.
- H(+) + 3-phosphonato-D-glyceroyl phosphate(4-) + NADPH ⇌ NADP(+) + D-glyceraldehyde 3-phosphate + phosphate in the intracellular. D-glyceraldehyde-3-phosphate:NADP+ oxidoreductase (phosphorylating) (EC 1.2.1.13, 1.2.1.59), encoded by HTUR_RS01390 or MetaCyc_GH7B_285_MONOMER.
- D-xylulose 5-phosphate(2-) + D-erythrose 4-phosphate(2-) ⇌ D-glyceraldehyde 3-phosphate + beta-D-fructofuranose 6-phosphate(2-) in the intracellular. D-Fructose 6-phosphate:D-glyceraldehyde-3-phosphate glycolaldehyde transferase (EC 2.2.1.1), encoded by MetaCyc_GH7B_1466_MONOMER or MetaCyc_GH7B_1635_MONOMER or MetaCyc_GH7B_3660_MONOMER.
- sedoheptulose 7-phosphate(2-) + D-glyceraldehyde 3-phosphate ⇌ D-xylulose 5-phosphate(2-) + D-ribose 5-phosphate in the intracellular. Sedoheptulose-7-phosphate:D-glyceraldehyde-3-phosphate glycolaldehyde transferase (EC 2.2.1.1), encoded by MetaCyc_GH7B_1466_MONOMER or MetaCyc_GH7B_1635_MONOMER or MetaCyc_GH7B_3660_MONOMER.
- D-ribulose 5-phosphate(2-) ⇌ D-ribose 5-phosphate in the intracellular. D-ribose-5-phosphate aldose-ketose-isomerase (EC 5.3.1.20, 5.3.1.6), encoded by rpiA or MetaCyc_GH7B_3823_MONOMER.
- H2O + D-fructofuranose 1,6-bisphosphate(4-) ⇌ beta-D-fructofuranose 6-phosphate(2-) + phosphate in the intracellular. D-Fructose-1,6-bisphosphate 1-phosphohydrolase (EC 3.1.3.11), encoded by HTUR_RS05765 or MetaCyc_GH7B_1191_MONOMER.
- CO(2) + pyruvate + NADPH ⇌ NADP(+) + (S)-malate in the intracellular. (S)-Malate:NADP+ oxidoreductase(oxaloacetate-decarboxylating) (EC 1.1.1.38, 1.1.1.39, 1.1.1.40, 4.1.1.3), encoded by HTUR_RS12195 or MetaCyc_GH7B_3792_MONOMER or MetaCyc_GH7B_2155_MONOMER.
- H(+) + NADH(2-) + oxaloacetate ⇌ NAD(+) + (S)-malate in the intracellular. (S)-malate:NAD+ oxidoreductase (EC 1.1.1.299, 1.1.1.37, 1.1.1.38), encoded by mdh.
- NAD(+) + (S)-malate ⇌ NADH(2-) + CO(2) + pyruvate in the intracellular. (S)-malate:NAD+ oxidoreductase (decarboxylating) (EC 1.1.1.38, 1.1.1.39, 1.1.1.40, 4.1.1.3), encoded by HTUR_RS12195 or MetaCyc_GH7B_3792_MONOMER.
- CO(2) + ADP + phosphoenolpyruvate ⇌ ATP + oxaloacetate in the intracellular. ATP:oxaloacetate carboxy-lyase (transphosphorylating;phosphoenolpyruvate-forming) (EC 4.1.1.49), encoded by HTUR_RS07405 or HTUR_RS23515 or ppc or ppc or ppc or MetaCyc_GH7B_4936_MONOMER or MetaCyc_GH7B_1538_MONOMER.
- oxaloacetate + L-glutamate ⇌ 2-oxoglutarate + L-aspartate(1-) in the intracellular. L-Aspartate:2-oxoglutarate aminotransferase (EC 2.6.1.1), encoded by HTUR_RS05545 or HTUR_RS05790 or HTUR_RS09765.
- pyruvate + L-glutamate ⇌ 2-oxoglutarate + L-alanine zwitterion in the intracellular. L-Alanine:2-oxoglutarate aminotransferase (EC 2.6.1.2), encoded by HTUR_RS09145 or HTUR_RS05545 or HTUR_RS05790 or HTUR_RS09765.
- H(+) + oxaloacetate + phosphate ⇌ CO(2) + H2O + phosphoenolpyruvate in the intracellular. phosphate:oxaloacetate carboxy-lyase (adding phosphate;phosphoenolpyruvate-forming) (EC 4.1.1.31), encoded by ppc or ppc or ppc or HTUR_RS07405 or HTUR_RS23515.
- H(+) + oxaloacetate + NADPH ⇌ NADP(+) + (S)-malate in the intracellular. (S)-malate:NADP+ oxidoreductase (EC 1.1.1.299, 1.1.1.82), encoded by mdh or MetaCyc_GH7B_3792_MONOMER.
- D-erythrose 4-phosphate(2-) + glycerone phosphate ⇌ sedoheptulose 1,7-bisphosphate(4-) in the intracellular. Sedoheptulose 1,7-bisphosphate D-glyceraldehyde-3-phosphate-lyase (EC 4.1.2.-, 4.1.2.13), encoded by HTUR_RS04235 or HTUR_RS05770.
- 3-phosphonato-D-glyceroyl phosphate(4-) + ADP ⇌ 3-phospho-D-glycerate + ATP in the intracellular. ATP:3-phospho-D-glycerate 1-phosphotransferase (EC 2.7.2.3), encoded by HTUR_RS07845 or MetaCyc_GH7B_1629_MONOMER.

Genes: HTUR_RS04235, HTUR_RS05770, MetaCyc_GH7B_873_MONOMER, MetaCyc_GH7B_1192_MONOMER, tpiA, MetaCyc_GH7B_1939_MONOMER, HTUR_RS05765, MetaCyc_GH7B_1191_MONOMER, HTUR_RS07845, MetaCyc_GH7B_1629_MONOMER, HTUR_RS07405, HTUR_RS23515, ppc, MetaCyc_GH7B_4936_MONOMER, MetaCyc_GH7B_1538_MONOMER, HTUR_RS01390, MetaCyc_GH7B_285_MONOMER, mdh, rpiA, MetaCyc_GH7B_3823_MONOMER, HTUR_RS05545, HTUR_RS05790, HTUR_RS09765, HTUR_RS12195, MetaCyc_GH7B_3792_MONOMER, MetaCyc_GH7B_2155_MONOMER, HTUR_RS09145, MetaCyc_GH7B_1466_MONOMER, MetaCyc_GH7B_1635_MONOMER, MetaCyc_GH7B_3660_MONOMER